Gut microbiome atlas model msp_0762: Drug metabolism - other enzymes
Organism: Ruminococcaceae bacterium UBA1821 / [Clostridium] sp. CAG:678 (metagenomic species pangenome msp_0762)
9 reactions.
The model file names no subsystems; reactions are grouped by the subsystem or pathway that their identifiers have in BiGG, VMH, KEGG or MetaCyc, so a group may be only a fragment of its pathway.

- NH3 + Doxifluridine -> H2O + H+ + 5'-Deoxy-5-fluorocytidine in the cytosol. 5'-deoxy-5-fluorocytidine aminohydrolase (EC 3.5.4.5), no gene assigned.
- PRPP + 5-FU -> PPi + 5-Fluorouridine monophosphate in the cytosol. 5-fluorouridine monophosphate:diphosphate (EC 2.4.2.10), no gene assigned.
- ATP + 5-Fluorouridine <-> ADP + 5-Fluorouridine monophosphate in the cytosol. ATP:5-fluorouridine 5'-phosphotransferase (EC 2.7.1.48), no gene assigned.
- PRPP + Mercaptopurine <-> PPi + 6-Thioinosine 5'-monophosphate in the cytosol. 6-thioinosine 5'-monophosphate:diphosphate (EC 2.4.2.8), no gene assigned.
- H2O + NAD + 6-Thioinosine 5'-monophosphate <-> NADH + H+ + 6-Thioxanthine 5'-monophosphate in the cytosol. 6-thioinosine 5'-monophosphate:NAD+ oxidoreductase (EC 1.1.1.205), no gene assigned.
- PRPP + 6-Methylmercaptopurine -> PPi + 6-Methylthioinosine-5'-monophosphate in the cytosol. 6-methylthiopurine 5'-monophosphate ribonucleotide:diphosphate (EC 2.4.2.8), no gene assigned.
- PRPP + Thioguanine <-> PPi + 6-Thioguanosine monophosphate in the cytosol. 6-thioguanosine monophosphate:diphosphate (EC 2.4.2.8), no gene assigned.
- PPi + AMP + L-Glutamate + H+ + 6-Thioguanosine monophosphate -> H2O + ATP + L-Glutamine + 6-Thioxanthine 5'-monophosphate in the cytosol. 6-thioxanthine 5'-monophosphate:L-glutamine amido-ligase (EC 6.3.5.2), no gene assigned.
- H2O + SN-38G -> Glucuronate + SN-38 in the cytosol. SN38 glucuronide glucuronosohydrolase (EC 3.2.1.31), no gene assigned.